Pathway: Cysteine and methionine metabolism - Campylobacter coli 76339
KEGG pathway ccol00270
Organism: Campylobacter coli 76339 (Prokaryotes > Bacteria > Campylobacterota > Campylobacter)
The steps and any description are KEGG's general ones. This genome's genes are matched to them by orthology.
Class: Metabolism > Amino acid metabolism

Cysteine and methionine are sulfur-containing amino acids. Cysteine is synthesized from serine through different pathways in different organism groups. In bacteria and plants, cysteine is converted from serine (via acetylserine) by transfer of hydrogen sulfide. In animals, methionine-derived homocysteine is used as sulfur source and its condensation product with serine (cystathionine) is converted to cysteine. Cysteine is metabolized to pyruvate in multiple routes. Methionine is an essential amino acid, which animals cannot synthesize. In bacteria and plants, methionine is synthesized from aspartate. S-Adenosylmethionine (SAM), synthesized from methionine and ATP, is a methyl group donor in many important transfer reactions including DNA methylation for regulation of gene expression. SAM may also be used to regenerate methionine in the methionine salvage pathway.

Cysteine biosynthesis, serine => cysteine (module M00021, complete in this genome):
(1) L-Serine <=> O-Acetyl-L-serine. L-Serine + Acetyl-CoA <=> O-Acetyl-L-serine + CoA (R00586, EC 2.3.1.30). Catalysed by serine O-acetyltransferase: BN865_13590.
(2) O-Acetyl-L-serine + Hydrogen sulfide => L-Cysteine. O-Acetyl-L-serine + Hydrogen sulfide <=> L-Cysteine + Acetate (R00897, EC 2.5.1.47). Catalysed by cysteine synthase: BN865_11860.

Methionine biosynthesis, aspartate => homoserine => methionine (module M00017, partly present):
(1) L-Aspartate => 4-Phospho-L-aspartate. ATP + L-Aspartate <=> ADP + 4-Phospho-L-aspartate (R00480, EC 2.7.2.4). Catalysed by aspartate kinase: BN865_08570.
(2) 4-Phospho-L-aspartate => L-Aspartate 4-semialdehyde. L-Aspartate 4-semialdehyde + Orthophosphate + NADP+ <=> 4-Phospho-L-aspartate + NADPH + H+ (R02291, EC 1.2.1.11). Catalysed by aspartate-semialdehyde dehydrogenase: BN865_11110.
(3) L-Aspartate 4-semialdehyde <=> L-Homoserine. L-Homoserine + NAD+ <=> L-Aspartate 4-semialdehyde + NADH + H+ (R01773, EC 1.1.1.3). Catalysed by homoserine dehydrogenase: BN865_02580. Alternatively: L-Homoserine + NADP+ <=> L-Aspartate 4-semialdehyde + NADPH + H+ (R01775, EC 1.1.1.3). Catalysed by homoserine dehydrogenase: BN865_02580.
(4) L-Homoserine <=> O-Succinyl-L-homoserine. Succinyl-CoA + L-Homoserine <=> CoA + O-Succinyl-L-homoserine (R01777, EC 2.3.1.46). Catalysed by homoserine O-succinyltransferase/O-acetyltransferase: BN865_03730c.
(5) O-Succinyl-L-homoserine => L-Cystathionine. Reaction R03260. No gene is listed for this step.
(6) From the product of step 3: L-Homoserine => O-Phospho-L-homoserine. ATP + L-Homoserine <=> ADP + O-Phospho-L-homoserine (R01771, EC 2.7.1.39). Catalysed by homoserine kinase: BN865_02750c.
(7) O-Phospho-L-homoserine => L-Cystathionine. Reaction R13363. No gene is listed for this step.
(8) L-Cystathionine => L-Homocysteine. L-Cystathionine + H2O <=> L-Homocysteine + Ammonia + Pyruvate (R01286, EC 4.4.1.13). Catalysed by cysteine-S-conjugate beta-lyase: BN865_07450c.
(9) L-Homocysteine => L-Methionine. 5-Methyltetrahydropteroyltri-L-glutamate + L-Homocysteine <=> Tetrahydropteroyltri-L-glutamate + L-Methionine (R04405, EC 2.1.1.14). Catalysed by 5-methyltetrahydropteroyltriglutamate--homocysteine methyltransferase: BN865_09310c.

Further reactions:
  L-Methionine => S-Adenosyl-L-methionine. Orthophosphate + Diphosphate + S-Adenosyl-L-methionine <=> ATP + L-Methionine + H2O (R00177, EC 2.5.1.6). Catalysed by S-adenosylmethionine synthetase: BN865_10330.
  5'-Methylthioadenosine => 5-Methylthio-D-ribose. 5'-Methylthioadenosine + H2O <=> Adenine + 5-Methylthio-D-ribose (R01401, EC 3.2.2.9). Catalysed by adenosylhomocysteine/aminodeoxyfutalosine nucleosidase: BN865_02940c.
  5'-Methylthioadenosine => S-Methyl-5-thio-D-ribose 1-phosphate. 5'-Methylthioadenosine + Orthophosphate <=> Adenine + S-Methyl-5-thio-D-ribose 1-phosphate (R01402, EC 2.4.2.28). Catalysed by purine-nucleoside/S-methyl-5'-thioadenosine phosphorylase / adenosine deaminase: BN865_09150.
  S-Adenosyl-L-homocysteine => S-Ribosyl-L-homocysteine. S-Adenosyl-L-homocysteine + H2O <=> S-Ribosyl-L-homocysteine + Adenine (R00194, EC 3.2.2.9). Catalysed by adenosylhomocysteine/aminodeoxyfutalosine nucleosidase: BN865_02940c.
  S-Ribosyl-L-homocysteine => L-Homocysteine. S-Ribosyl-L-homocysteine <=> (S)-4,5-Dihydroxypentane-2,3-dione + L-Homocysteine (R01291, EC 4.4.1.21). Catalysed by S-ribosylhomocysteine lyase: BN865_09320c.
  Methanethiol => L-Methionine. O-Acetyl-L-homoserine + Methanethiol <=> L-Methionine + Acetate (R00651, EC 2.5.1.49). Catalysed by O-acetylhomoserine (thiol)-lyase: BN865_03740c.
  L-Homoserine => O-Acetyl-L-homoserine. Acetyl-CoA + L-Homoserine <=> CoA + O-Acetyl-L-homoserine (R01776, EC 2.3.1.31). Catalysed by homoserine O-succinyltransferase/O-acetyltransferase: BN865_03730c.
  O-Acetyl-L-homoserine => L-Homocysteine. O-Acetyl-L-homoserine + Hydrogen sulfide <=> L-Homocysteine + Acetate (R01287, EC 2.5.1.49). Catalysed by O-acetylhomoserine (thiol)-lyase: BN865_03740c.
  O-Acetyl-L-homoserine => L-Homocysteine. O-Acetyl-L-homoserine + Thiosulfate + Thioredoxin + H+ <=> L-Homocysteine + Sulfite + Thioredoxin disulfide + Acetate (R02026). Catalysed by O-acetylhomoserine (thiol)-lyase: BN865_03740c.
  2-Oxobutanoate <=> (S)-2-Aminobutanoate. (S)-2-Aminobutanoate + 2-Oxoglutarate <=> 2-Oxobutanoate + L-Glutamate (R10991, EC 2.6.1.42). Catalysed by branched-chain amino acid aminotransferase: BN865_01590.
  L-Cysteine <=> Pyruvate. L-Cysteine + H2O <=> Hydrogen sulfide + Pyruvate + Ammonia (R00782, EC 4.4.1.13). Catalysed by cysteine-S-conjugate beta-lyase: BN865_07450c.
  3-Sulfino-L-alanine => 3-Sulfinylpyruvate. 3-Sulfino-L-alanine + 2-Oxoglutarate <=> 3-Sulfinylpyruvate + L-Glutamate (R02619, EC 2.6.1.1). Catalysed by aspartate aminotransferase: BN865_13600.
  Mercaptopyruvate => 3-Mercaptolactate. 3-Mercaptolactate + NAD+ <=> Mercaptopyruvate + NADH + H+ (R03104, EC 1.1.1.27). Catalysed by L-lactate dehydrogenase: BN865_09620c.
  L-Cysteine <=> Mercaptopyruvate. L-Cysteine + 2-Oxoglutarate <=> Mercaptopyruvate + Glutamate (R00896, EC 2.6.1.1). Catalysed by aspartate aminotransferase: BN865_13600.
  L-Cysteate <=> 3-Sulfopyruvate. L-Cysteate + 2-Oxoglutarate <=> 3-Sulfopyruvate + L-Glutamate (R02433, EC 2.6.1.1). Catalysed by aspartate aminotransferase: BN865_13600.
  L-Cysteine <=> D-Cysteine (R00903, EC 5.1.1.10). Catalysed by amino-acid racemase: BN865_04610c.
  L-Cystine => Thiocysteine. L-Cystine + H2O <=> Pyruvate + Ammonia + Thiocysteine (R02408, EC 4.4.1.13). Catalysed by cysteine-S-conjugate beta-lyase: BN865_07450c.
  L-Serine => Dehydroalanine. L-Serine <=> Dehydroalanine + H2O (R00590, EC 4.3.1.17). Catalysed by L-serine dehydratase: BN865_05190.
  O-Phospho-L-serine <=> 3-Phosphonooxypyruvate. O-Phospho-L-serine + 2-Oxoglutarate <=> 3-Phosphonooxypyruvate + L-Glutamate (R04173, EC 2.6.1.52). Catalysed by phosphoserine aminotransferase: BN865_00970c.
  3-Phosphonooxypyruvate <=> 3-Phospho-D-glycerate. 3-Phospho-D-glycerate + NAD+ <=> 3-Phosphonooxypyruvate + NADH + H+ (R01513, EC 1.1.1.95). Catalysed by D-3-phosphoglycerate dehydrogenase / 2-oxoglutarate reductase: BN865_12060.
  O-Phospho-L-serine => L-Cysteine. O-Phospho-L-serine + Hydrogen sulfide <=> L-Cysteine + Orthophosphate (R07274, EC 2.5.1.47). Catalysed by cysteine synthase: BN865_11860.
  (2R)-3-Sulfolactate <=> 3-Sulfopyruvate. (2R)-3-Sulfolactate + NAD+ <=> 3-Sulfopyruvate + NADH + H+ (R07136, EC 1.1.1.37). Catalysed by malate dehydrogenase: BN865_15550c.

Modules complete in this genome:
  Cysteine biosynthesis, serine => cysteine (M00021)
